Oxidative Phosphorylation in an organism or community that the file does not name
Subsystem of iMsOB3b (ensakz/gem_methylosinus_trichosporium), a genome-scale metabolic model of an organism or community that the file does not name. It holds 8 reactions and 24 genes.
The model file names no subsystems; reactions are grouped by the subsystem or pathway that their identifiers have in BiGG, VMH, KEGG or MetaCyc, so a group may be only a fragment of its pathway.

- H [periplasm] + NADH [cytoplasm] + NADP [cytoplasm] → H [cytoplasm] + NAD [cytoplasm] + NADPH [cytoplasm]. NAD P  transhydrogenase (EC 1.6.1.1), encoded by (CQW49_RS13110 [CQW49_13075] or CQW49_RS13115 [CQW49_13080]) and CQW49_RS13105 [CQW49_13070].
- ADP [cytoplasm] + 4 H [periplasm] + phosphate [cytoplasm] → ATP [cytoplasm] + H2O [cytoplasm] + 3 H [cytoplasm]. ATP synthase (EC 3.6.3.14), encoded by CQW49_RS19275 [CQW49_19220] and CQW49_RS00300 [CQW49_00300] and CQW49_RS19295 [CQW49_19240] and CQW49_RS19290 [CQW49_19235] and CQW49_RS00305 [CQW49_00305] and CQW49_RS19285 [CQW49_19230] and CQW49_RS19280 [CQW49_19225] and CQW49_RS00310 [CQW49_00310] and CQW49_RS00290 [CQW49_00290] and CQW49_RS00295 [CQW49_00295] and CQW49_00515 and CQW49_00550.
- NADPH + oxidized_thioredoxin ⇌ H + NADP + reduced_thioredoxin in the cytoplasm. thioredoxin reductase (EC 1.6.4.5, 1.8.1.9), encoded by CQW49_RS10605 [CQW49_10575].
- ATP + diphosphate → ADP + triphosphate in the cytoplasm. Polyphosphate kinase, encoded by CQW49_02850.
- NO3 + UQH2 → H2O + NO2 + UQ in the cytoplasm. Nitrate reductase (Ubiquinol-8), encoded by MCA0590 [CQW49_19300] or CQW49_17890.
- 5 H + 3 NADH + NO2 → 2 H2O + 3 NAD + NH3 in the cytoplasm. Nitrite Reductase (NADH) (EC 1.7.1.15, 1.7.1.4), encoded by MCA0591 [CQW49_19305] or MCA0592 [CQW49_19310].
- H + NADPH + UQ → NADP + UQH2 in the cytoplasm. NADPH Quinone Reductase (Ubiquinone-8), encoded by WP_003610174_1 [CQW49_15550] or WP_003613775_1 [CQW49_18215].
- H + NADPH + UQ → NADP + UQH2 in the cytoplasm. QRr, encoded by WP_024750039_1 [CQW49_21560].